Glyoxylate and dicarboxylate metabolism in Sebaldella termitidis ATCC 33386
Subsystem of KBase model GCF_000024405.1, a genome-scale metabolic model of Sebaldella termitidis ATCC 33386. It holds 6 reactions and 9 genes.
The model file names no subsystems; reactions are grouped by the subsystem or pathway that their identifiers have in BiGG, VMH, KEGG or MetaCyc, so a group may be only a fragment of its pathway.

reaction | equation | compartment | EC | gene rule | PMID
(R,R)-tartrate hydro-lyase (oxaloacetate-forming) | Tartrate => H2O + Oxaloacetate | cytosol | 4.2.1.32 | STERM_RS09610 or STERM_RS09605 | -
4-hydroxy-2-oxoglutarate glyoxylate-lyase (pyruvate-forming) | 4-Hydroxy-2-oxoglutarate <=> Pyruvate + Glyoxalate | cytosol | 4.1.3.16, 4.1.3.42 | STERM_RS15750 and STERM_RS20140 and STERM_RS01110 | -
Glycolate:NADP+ oxidoreductase | NADP + Glycolate <=> NADPH + Glyoxalate + H+ | cytosol | 1.1.1.26, 1.1.1.79 | STERM_RS14535 | -
Glycolate:NAD+ oxidoreductase | NAD + Glycolate <=> NADH + Glyoxalate + H+ | cytosol | 1.1.1.26, 1.1.1.29, 1.1.99.14 | STERM_RS14535 | -
Formate:NAD+ oxidoreductase | NAD + Formate => NADH + CO2 | cytosol | 1.17.1.9, 1.2.1.2 | STERM_RS20420 | -
2-Phosphoglycolate phosphohydrolase | H2O + 2-Phosphoglycolate => Phosphate + Glycolate | cytosol | 3.1.3.18 | STERM_RS08090 and STERM_RS15075 | -

Genes: STERM_RS09610, STERM_RS09605, STERM_RS14535, STERM_RS15750, STERM_RS20140, STERM_RS01110, STERM_RS20420, STERM_RS08090, STERM_RS15075